Biosynthesis of secondary metabolites - Dyella telluris (part 1 of 3)
KEGG pathway dtl01110
Organism: Dyella telluris (Prokaryotes > Bacteria > other Gammaproteobacteria > Dyella)
Projected from a reference pathway through KEGG orthologs, so not all of it need apply to this organism.
Class: Pathway map

Valine/isoleucine biosynthesis, pyruvate => valine / 2-oxobutanoate => isoleucine (module M00019, complete in this genome)
(1) Pyruvate <=> (S)-2-Acetolactate. (S)-2-Acetolactate + CO2 <=> 2 Pyruvate (R00226, EC 2.2.1.6). Catalysed by acetolactate synthase I/II/III large subunit: ilvB (H8F01_10860), H8F01_21370; acetolactate synthase I/III small subunit: ilvN (H8F01_10855).
(2) (S)-2-Acetolactate <=> 3-Hydroxy-3-methyl-2-oxobutanoic acid (R05071, EC 1.1.1.86). Catalysed by ketol-acid reductoisomerase: ilvC (H8F01_10865).
(3) 3-Hydroxy-3-methyl-2-oxobutanoic acid <=> (R)-2,3-Dihydroxy-3-methylbutanoate. (R)-2,3-Dihydroxy-3-methylbutanoate + NADP+ <=> 3-Hydroxy-3-methyl-2-oxobutanoic acid + NADPH + H+ (R04440, EC 1.1.1.86). Catalysed by ketol-acid reductoisomerase: ilvC.
Alternative to steps 2-3: (S)-2-Acetolactate => (R)-2,3-Dihydroxy-3-methylbutanoate. (R)-2,3-Dihydroxy-3-methylbutanoate + NADP+ <=> (S)-2-Acetolactate + NADPH + H+ (R04439, EC 1.1.1.86). Catalysed by ketol-acid reductoisomerase: ilvC.
(4) (R)-2,3-Dihydroxy-3-methylbutanoate <=> 3-Methyl-2-oxobutanoic acid. (R)-2,3-Dihydroxy-3-methylbutanoate <=> 3-Methyl-2-oxobutanoic acid + H2O (R04441, EC 4.2.1.9). Catalysed by dihydroxy-acid dehydratase: ilvD (H8F01_10870).
(5) 3-Methyl-2-oxobutanoic acid <=> L-Valine. L-Valine + 2-Oxoglutarate <=> 3-Methyl-2-oxobutanoic acid + L-Glutamate (R01214, EC 2.6.1.42). Catalysed by branched-chain amino acid aminotransferase: H8F01_10890, H8F01_12935.
(6) New starting compound: 2-Oxobutanoate <=> (S)-2-Aceto-2-hydroxybutanoate. Pyruvate + 2-Oxobutanoate <=> (S)-2-Aceto-2-hydroxybutanoate + CO2 (R08648, EC 2.2.1.6). Catalysed by acetolactate synthase I/II/III large subunit: ilvB, H8F01_21370; acetolactate synthase I/III small subunit: ilvN.
(7) (S)-2-Aceto-2-hydroxybutanoate <=> (R)-3-Hydroxy-3-methyl-2-oxopentanoate (R05069, EC 1.1.1.86). Catalysed by ketol-acid reductoisomerase: ilvC.
(8) (R)-3-Hydroxy-3-methyl-2-oxopentanoate <=> (R)-2,3-Dihydroxy-3-methylpentanoate. (R)-2,3-Dihydroxy-3-methylpentanoate + NADP+ <=> (R)-3-Hydroxy-3-methyl-2-oxopentanoate + NADPH + H+ (R05068, EC 1.1.1.86). Catalysed by ketol-acid reductoisomerase: ilvC.
(9) (R)-2,3-Dihydroxy-3-methylpentanoate <=> (S)-3-Methyl-2-oxopentanoic acid. (R)-2,3-Dihydroxy-3-methylpentanoate <=> (S)-3-Methyl-2-oxopentanoic acid + H2O (R05070, EC 4.2.1.9). Catalysed by dihydroxy-acid dehydratase: ilvD.
(10) (S)-3-Methyl-2-oxopentanoic acid <=> L-Isoleucine. L-Isoleucine + 2-Oxoglutarate <=> (S)-3-Methyl-2-oxopentanoic acid + L-Glutamate (R02199, EC 2.6.1.42). Catalysed by branched-chain amino acid aminotransferase: H8F01_10890, H8F01_12935.

Histidine biosynthesis, PRPP => histidine (module M00026, complete in this genome)
(1) 5-Phospho-alpha-D-ribose 1-diphosphate <=> 1-(5-Phospho-D-ribosyl)-ATP. 1-(5-Phospho-D-ribosyl)-ATP + Diphosphate <=> ATP + 5-Phospho-alpha-D-ribose 1-diphosphate (R01071, EC 2.4.2.17). Catalysed by ATP phosphoribosyltransferase: H8F01_01205.
(2) 1-(5-Phospho-D-ribosyl)-ATP <=> Phosphoribosyl-AMP. 1-(5-Phospho-D-ribosyl)-ATP + H2O <=> Phosphoribosyl-AMP + Diphosphate (R04035, EC 3.6.1.31). Catalysed by phosphoribosyl-AMP cyclohydrolase / phosphoribosyl-ATP pyrophosphohydrolase: H8F01_01170.
(3) Phosphoribosyl-AMP <=> 5-(5-Phospho-D-ribosylaminoformimino)-1-(5-phosphoribosyl)-imidazole-4-carboxamide. Phosphoribosyl-AMP + H2O <=> 5-(5-Phospho-D-ribosylaminoformimino)-1-(5-phosphoribosyl)-imidazole-4-carboxamide (R04037, EC 3.5.4.19). Catalysed by phosphoribosyl-AMP cyclohydrolase / phosphoribosyl-ATP pyrophosphohydrolase: H8F01_01170.
(4) 5-(5-Phospho-D-ribosylaminoformimino)-1-(5-phosphoribosyl)-imidazole-4-carboxamide <=> N-(5'-Phospho-D-1'-ribulosylformimino)-5-amino-1-(5''-phospho-D-ribosyl)-4-imidazolecarboxamide (R04640, EC 5.3.1.16). Catalysed by phosphoribosylformimino-5-aminoimidazole carboxamide ribotide isomerase: hisA (H8F01_01180).
(5) N-(5'-Phospho-D-1'-ribulosylformimino)-5-amino-1-(5''-phospho-D-ribosyl)-4-imidazolecarboxamide <=> D-erythro-1-(Imidazol-4-yl)glycerol 3-phosphate. N-(5'-Phospho-D-1'-ribulosylformimino)-5-amino-1-(5''-phospho-D-ribosyl)-4-imidazolecarboxamide + L-Glutamine <=> D-erythro-1-(Imidazol-4-yl)glycerol 3-phosphate + 1-(5'-Phosphoribosyl)-5-amino-4-imidazolecarboxamide + L-Glutamate (R04558, EC 4.3.2.10). Catalysed by imidazole glycerol-phosphate synthase subunit HisF: hisF (H8F01_01175); imidazole glycerol-phosphate synthase subunit HisH: hisH (H8F01_01185).
(6) D-erythro-1-(Imidazol-4-yl)glycerol 3-phosphate <=> 3-(Imidazol-4-yl)-2-oxopropyl phosphate. D-erythro-1-(Imidazol-4-yl)glycerol 3-phosphate <=> 3-(Imidazol-4-yl)-2-oxopropyl phosphate + H2O (R03457, EC 4.2.1.19). Catalysed by imidazoleglycerol-phosphate dehydratase / histidinol-phosphatase: hisB (H8F01_01190).
(7) 3-(Imidazol-4-yl)-2-oxopropyl phosphate <=> L-Histidinol phosphate. L-Histidinol phosphate + 2-Oxoglutarate <=> 3-(Imidazol-4-yl)-2-oxopropyl phosphate + L-Glutamate (R03243, EC 2.6.1.9). Catalysed by histidinol-phosphate aminotransferase: hisC (H8F01_01195).
(8) L-Histidinol phosphate <=> L-Histidinol. L-Histidinol phosphate + H2O <=> L-Histidinol + Orthophosphate (R03013, EC 3.1.3.15). Catalysed by imidazoleglycerol-phosphate dehydratase / histidinol-phosphatase: hisB; histidinol-phosphatase: H8F01_14580.
(9) L-Histidinol <=> L-Histidinal. L-Histidinol + NAD+ <=> L-Histidinal + NADH + H+ (R03012, EC 1.1.1.23). Catalysed by histidinol dehydrogenase: hisD (H8F01_01200).
(10) L-Histidinal <=> L-Histidine. L-Histidinal + H2O + NAD+ <=> L-Histidine + NADH + H+ (R01163, EC 1.1.1.23). Catalysed by histidinol dehydrogenase: hisD.

Heme biosynthesis, plants and bacteria, glutamate => heme (module M00121, complete in this genome)
(1) L-Glutamate <=> L-Glutamyl-tRNA(Glu). tRNA(Glu) + L-Glutamate + ATP <=> L-Glutamyl-tRNA(Glu) + Diphosphate + AMP (R05578, EC 6.1.1.17). Catalysed by glutamyl-tRNA synthetase: gltX (H8F01_01645).
(2) L-Glutamyl-tRNA(Glu) <=> (S)-4-Amino-5-oxopentanoate. L-Glutamyl-tRNA(Glu) + NADPH + H+ <=> (S)-4-Amino-5-oxopentanoate + tRNA(Glu) + NADP+ (R04109, EC 1.2.1.70). Catalysed by glutamyl-tRNA reductase: H8F01_05025.
(3) (S)-4-Amino-5-oxopentanoate <=> 5-Aminolevulinate. 5-Aminolevulinate <=> (S)-4-Amino-5-oxopentanoate (R02272, EC 5.4.3.8). Catalysed by glutamate-1-semialdehyde 2,1-aminomutase: hemL (H8F01_07315).
(4) 5-Aminolevulinate <=> Porphobilinogen. 2 5-Aminolevulinate <=> Porphobilinogen + 2 H2O (R00036, EC 4.2.1.24). Catalysed by porphobilinogen synthase: hemB (H8F01_11660).
(5) Porphobilinogen <=> Hydroxymethylbilane. 4 Porphobilinogen + H2O <=> Hydroxymethylbilane + 4 Ammonia (R00084, EC 2.5.1.61). Catalysed by hydroxymethylbilane synthase: hemC (H8F01_09770).
(6) Hydroxymethylbilane <=> Uroporphyrinogen III. Hydroxymethylbilane <=> Uroporphyrinogen III + H2O (R03165, EC 4.2.1.75). Catalysed by uroporphyrinogen-III synthase: H8F01_04050, H8F01_07750.
(7) Uroporphyrinogen III <=> Coproporphyrinogen III. Uroporphyrinogen III <=> Coproporphyrinogen III + 4 CO2 (R03197, EC 4.1.1.37). Catalysed by uroporphyrinogen decarboxylase: H8F01_05605.
(8) Coproporphyrinogen III <=> Protoporphyrinogen IX. Coproporphyrinogen III + Oxygen <=> Protoporphyrinogen IX + 2 CO2 + 2 H2O (R03220, EC 1.3.3.3). Catalysed by coproporphyrinogen III oxidase: hemF (H8F01_09155). Alternatively: Coproporphyrinogen III + 2 S-Adenosyl-L-methionine <=> Protoporphyrinogen IX + 2 CO2 + 2 L-Methionine + 2 5'-Deoxyadenosine (R06895, EC 1.3.98.3). Catalysed by oxygen-independent coproporphyrinogen III oxidase: hemN (H8F01_06470).
(9) Protoporphyrinogen IX => Protoporphyrin. Protoporphyrinogen IX + 3 Acceptor <=> Protoporphyrin + 3 Reduced acceptor (R12605, EC 1.3.99.-). Catalysed by protoporphyrinogen IX oxidase: H8F01_15055.
(10) Protoporphyrin <=> Heme. Protoporphyrin + Fe2+ <=> Heme + 2 H+ (R00310, EC 4.98.1.1). Catalysed by protoporphyrin/coproporphyrin ferrochelatase: H8F01_07985.

Riboflavin biosynthesis, plants and bacteria, GTP => riboflavin/FMN/FAD (module M00125, complete in this genome)
(1) GTP <=> 2,5-Diamino-6-(5-phospho-D-ribosylamino)pyrimidin-4(3H)-one. GTP + 4 H2O <=> Formate + 2,5-Diamino-6-(5-phospho-D-ribosylamino)pyrimidin-4(3H)-one + 2 Orthophosphate (R00425, EC 3.5.4.25). Catalysed by 3,4-dihydroxy 2-butanone 4-phosphate synthase / GTP cyclohydrolase II: ribB (H8F01_05795).
(2) 2,5-Diamino-6-(5-phospho-D-ribosylamino)pyrimidin-4(3H)-one <=> 5-Amino-6-(5'-phosphoribosylamino)uracil. 2,5-Diamino-6-(5-phospho-D-ribosylamino)pyrimidin-4(3H)-one + H2O <=> 5-Amino-6-(5'-phosphoribosylamino)uracil + Ammonia (R03459, EC 3.5.4.26). Catalysed by diaminohydroxyphosphoribosylaminopyrimidine deaminase / 5-amino-6-(5-phosphoribosylamino)uracil reductase: ribD (H8F01_05815).
(3) 5-Amino-6-(5'-phosphoribosylamino)uracil <=> 5-Amino-6-(5'-phospho-D-ribitylamino)uracil. 5-Amino-6-(5'-phospho-D-ribitylamino)uracil + NADP+ <=> 5-Amino-6-(5'-phosphoribosylamino)uracil + NADPH + H+ (R03458, EC 1.1.1.193). Catalysed by diaminohydroxyphosphoribosylaminopyrimidine deaminase / 5-amino-6-(5-phosphoribosylamino)uracil reductase: ribD.
(4) 5-Amino-6-(5'-phospho-D-ribitylamino)uracil <=> 5-Amino-6-(1-D-ribitylamino)uracil. 5-Amino-6-(5'-phospho-D-ribitylamino)uracil + H2O <=> 5-Amino-6-(1-D-ribitylamino)uracil + Orthophosphate (R07280, EC 3.1.3.104). Catalysed by FMN hydrolase / 5-amino-6-(5-phospho-D-ribitylamino)uracil phosphatase: H8F01_07180.
(5) New starting compound: D-Ribulose 5-phosphate <=> L-3,4-Dihydroxybutan-2-one 4-phosphate. D-Ribulose 5-phosphate <=> L-3,4-Dihydroxybutan-2-one 4-phosphate + Formate (R07281, EC 4.1.99.12). Catalysed by 3,4-dihydroxy 2-butanone 4-phosphate synthase / GTP cyclohydrolase II: ribB.
(6) 5-Amino-6-(1-D-ribitylamino)uracil + L-3,4-Dihydroxybutan-2-one 4-phosphate <=> 6,7-Dimethyl-8-(D-ribityl)lumazine. 5-Amino-6-(1-D-ribitylamino)uracil + L-3,4-Dihydroxybutan-2-one 4-phosphate <=> 6,7-Dimethyl-8-(D-ribityl)lumazine + 2 H2O + Orthophosphate (R04457, EC 2.5.1.78). Catalysed by 6,7-dimethyl-8-ribityllumazine synthase: ribE (H8F01_05785).
(7) 6,7-Dimethyl-8-(D-ribityl)lumazine <=> Riboflavin. 2 6,7-Dimethyl-8-(D-ribityl)lumazine <=> Riboflavin + 5-Amino-6-(1-D-ribitylamino)uracil (R00066, EC 2.5.1.9). Catalysed by riboflavin synthase: H8F01_05800.
(8) Riboflavin <=> FMN. ATP + Riboflavin <=> ADP + FMN (R00549, EC 2.7.1.26). Catalysed by riboflavin kinase / FMN adenylyltransferase: H8F01_03755.
(9) FMN <=> FAD. ATP + FMN <=> Diphosphate + FAD (R00161, EC 2.7.7.2). Catalysed by riboflavin kinase / FMN adenylyltransferase: H8F01_03755.

C5 isoprenoid biosynthesis, non-mevalonate pathway (module M00096, complete in this genome)
(1) D-Glyceraldehyde 3-phosphate + Pyruvate <=> 1-Deoxy-D-xylulose 5-phosphate. Pyruvate + D-Glyceraldehyde 3-phosphate <=> 1-Deoxy-D-xylulose 5-phosphate + CO2 (R05636, EC 2.2.1.7). Catalysed by 1-deoxy-D-xylulose-5-phosphate synthase: dxs (H8F01_13930).
(2) 1-Deoxy-D-xylulose 5-phosphate <=> 2-C-Methyl-D-erythritol 4-phosphate. 2-C-Methyl-D-erythritol 4-phosphate + NADP+ <=> 1-Deoxy-D-xylulose 5-phosphate + NADPH + H+ (R05688, EC 1.1.1.267). Catalysed by 1-deoxy-D-xylulose-5-phosphate reductoisomerase: H8F01_04565, H8F01_19275.
(3) 2-C-Methyl-D-erythritol 4-phosphate <=> 4-(Cytidine 5'-diphospho)-2-C-methyl-D-erythritol. 2-C-Methyl-D-erythritol 4-phosphate + CTP <=> 4-(Cytidine 5'-diphospho)-2-C-methyl-D-erythritol + Diphosphate (R05633, EC 2.7.7.60). Catalysed by 2-C-methyl-D-erythritol 4-phosphate cytidylyltransferase: H8F01_01010.
(4) 4-(Cytidine 5'-diphospho)-2-C-methyl-D-erythritol <=> 2-Phospho-4-(cytidine 5'-diphospho)-2-C-methyl-D-erythritol. 4-(Cytidine 5'-diphospho)-2-C-methyl-D-erythritol + ATP <=> 2-Phospho-4-(cytidine 5'-diphospho)-2-C-methyl-D-erythritol + ADP (R05634, EC 2.7.1.148). Catalysed by 4-diphosphocytidyl-2-C-methyl-D-erythritol kinase: ispE (H8F01_05010).
(5) 2-Phospho-4-(cytidine 5'-diphospho)-2-C-methyl-D-erythritol <=> 2-C-Methyl-D-erythritol 2,4-cyclodiphosphate. 2-Phospho-4-(cytidine 5'-diphospho)-2-C-methyl-D-erythritol <=> 2-C-Methyl-D-erythritol 2,4-cyclodiphosphate + CMP (R05637, EC 4.6.1.12). Catalysed by 2-C-methyl-D-erythritol 2,4-cyclodiphosphate synthase: ispF (H8F01_01005).
(6) 2-C-Methyl-D-erythritol 2,4-cyclodiphosphate <=> 1-Hydroxy-2-methyl-2-butenyl 4-diphosphate. 2-C-Methyl-D-erythritol 2,4-cyclodiphosphate + 2 Reduced ferredoxin <=> 1-Hydroxy-2-methyl-2-butenyl 4-diphosphate + H2O + 2 Oxidized ferredoxin (R08689, EC 1.17.7.1). Catalysed by (E)-4-hydroxy-3-methylbut-2-enyl-diphosphate synthase: ispG (H8F01_21345). Alternatively: 1-Hydroxy-2-methyl-2-butenyl 4-diphosphate + H2O + Oxidized flavodoxin <=> 2-C-Methyl-D-erythritol 2,4-cyclodiphosphate + Reduced flavodoxin (R10859, EC 1.17.7.3). Catalysed by (E)-4-hydroxy-3-methylbut-2-enyl-diphosphate synthase: ispG.
(7) 1-Hydroxy-2-methyl-2-butenyl 4-diphosphate <=> Isopentenyl diphosphate. 1-Hydroxy-2-methyl-2-butenyl 4-diphosphate + 2 Reduced ferredoxin + 2 H+ <=> Isopentenyl diphosphate + 2 Oxidized ferredoxin + H2O (R05884, EC 1.17.7.4). Catalysed by 4-hydroxy-3-methylbut-2-en-1-yl diphosphate reductase: ispH (H8F01_03740).
(8) Isopentenyl diphosphate <=> Dimethylallyl diphosphate (R01123, EC 5.3.3.2). Catalysed by isopentenyl-diphosphate Delta-isomerase: idi (H8F01_19350).

Siroheme biosynthesis, glutamyl-tRNA => siroheme (module M00846, complete in this genome)
(1) L-Glutamyl-tRNA(Glu) <=> (S)-4-Amino-5-oxopentanoate. Reaction R04109 (H8F01_05025), as in step 2 of module M00121.
(2) (S)-4-Amino-5-oxopentanoate <=> 5-Aminolevulinate. Reaction R02272 (hemL), as in step 3 of module M00121.
(3) 5-Aminolevulinate <=> Porphobilinogen. Reaction R00036 (hemB), as in step 4 of module M00121.
(4) Porphobilinogen <=> Hydroxymethylbilane. Reaction R00084 (hemC), as in step 5 of module M00121.
(5) Hydroxymethylbilane <=> Uroporphyrinogen III. Reaction R03165 (H8F01_04050, H8F01_07750), as in step 6 of module M00121.
(6) Uroporphyrinogen III <=> Precorrin 2. 2 S-Adenosyl-L-methionine + Uroporphyrinogen III <=> 2 S-Adenosyl-L-homocysteine + Precorrin 2 (R03194, EC 2.1.1.107). Catalysed by uroporphyrin-III C-methyltransferase / precorrin-2 dehydrogenase / sirohydrochlorin ferrochelatase: cobA (H8F01_04055), cobA (H8F01_17800); uroporphyrin-III C-methyltransferase: H8F01_07745.
(7) Precorrin 2 <=> Sirohydrochlorin. Precorrin 2 + NAD+ <=> Sirohydrochlorin + NADH + H+ (R03947, EC 1.3.1.76). Catalysed by uroporphyrin-III C-methyltransferase / precorrin-2 dehydrogenase / sirohydrochlorin ferrochelatase: cobA.
(8) Sirohydrochlorin <=> Siroheme. Siroheme + 2 H+ <=> Fe2+ + Sirohydrochlorin (R02864, EC 4.99.1.4). Catalysed by uroporphyrin-III C-methyltransferase / precorrin-2 dehydrogenase / sirohydrochlorin ferrochelatase: cobA.

Shikimate pathway, phosphoenolpyruvate + erythrose-4P => chorismate (module M00022, complete in this genome)
(1) Phosphoenolpyruvate + D-Erythrose 4-phosphate <=> 2-Dehydro-3-deoxy-D-arabino-heptonate 7-phosphate. Phosphoenolpyruvate + D-Erythrose 4-phosphate + H2O <=> 2-Dehydro-3-deoxy-D-arabino-heptonate 7-phosphate + Orthophosphate (R01826, EC 2.5.1.54). Catalysed by 3-deoxy-7-phosphoheptulonate synthase: H8F01_04315, H8F01_04740.
(2) 2-Dehydro-3-deoxy-D-arabino-heptonate 7-phosphate <=> 3-Dehydroquinate. 2-Dehydro-3-deoxy-D-arabino-heptonate 7-phosphate <=> 3-Dehydroquinate + Orthophosphate (R03083, EC 4.2.3.4). Catalysed by 3-dehydroquinate synthase: H8F01_05595.
(3) 3-Dehydroquinate <=> 3-Dehydroshikimate. 3-Dehydroquinate <=> 3-Dehydroshikimate + H2O (R03084, EC 4.2.1.10). Catalysed by 3-dehydroquinate dehydratase II: aroQ (H8F01_07600).
(4) 3-Dehydroshikimate <=> Shikimate. Shikimate + NADP+ <=> 3-Dehydroshikimate + NADPH + H+ (R02413, EC 1.1.1.25). Catalysed by shikimate dehydrogenase: aroE (H8F01_09880).
(5) Shikimate <=> Shikimate 3-phosphate. ATP + Shikimate <=> ADP + Shikimate 3-phosphate (R02412, EC 2.7.1.71). Catalysed by shikimate kinase: H8F01_05590.
(6) Shikimate 3-phosphate <=> 5-O-(1-Carboxyvinyl)-3-phosphoshikimate. Phosphoenolpyruvate + Shikimate 3-phosphate <=> Orthophosphate + 5-O-(1-Carboxyvinyl)-3-phosphoshikimate (R03460, EC 2.5.1.19). Catalysed by 3-phosphoshikimate 1-carboxyvinyltransferase: aroA (H8F01_18970).
(7) 5-O-(1-Carboxyvinyl)-3-phosphoshikimate <=> Chorismate. 5-O-(1-Carboxyvinyl)-3-phosphoshikimate <=> Chorismate + Orthophosphate (R01714, EC 4.2.3.5). Catalysed by chorismate synthase: aroC (H8F01_01720).

Tryptophan biosynthesis, chorismate => tryptophan (module M00023, complete in this genome)
(1) Chorismate <=> Anthranilate. Chorismate + Ammonia <=> Anthranilate + Pyruvate + H2O (R00985, EC 4.1.3.27). Catalysed by anthranilate synthase component I: H8F01_12390; anthranilate synthase component II: H8F01_12480. Alternatively: Chorismate + L-Glutamine <=> Anthranilate + Pyruvate + L-Glutamate (R00986, EC 4.1.3.27). Catalysed by anthranilate synthase component I: H8F01_12390; anthranilate synthase component II: H8F01_12480.
(2) Anthranilate <=> N-(5-Phospho-D-ribosyl)anthranilate. N-(5-Phospho-D-ribosyl)anthranilate + Diphosphate <=> Anthranilate + 5-Phospho-alpha-D-ribose 1-diphosphate (R01073, EC 2.4.2.18). Catalysed by anthranilate phosphoribosyltransferase: trpD (H8F01_12485).
(3) N-(5-Phospho-D-ribosyl)anthranilate <=> 1-(2-Carboxyphenylamino)-1-deoxy-D-ribulose 5-phosphate (R03509, EC 5.3.1.24). Catalysed by phosphoribosylanthranilate isomerase: H8F01_01690.
(4) 1-(2-Carboxyphenylamino)-1-deoxy-D-ribulose 5-phosphate <=> Indoleglycerol phosphate. 1-(2-Carboxyphenylamino)-1-deoxy-D-ribulose 5-phosphate <=> Indoleglycerol phosphate + CO2 + H2O (R03508, EC 4.1.1.48). Catalysed by indole-3-glycerol phosphate synthase: trpC (H8F01_12490).
(5) Indoleglycerol phosphate <=> L-Tryptophan. L-Serine + Indoleglycerol phosphate <=> L-Tryptophan + D-Glyceraldehyde 3-phosphate + H2O (R02722, EC 4.2.1.20). Catalysed by tryptophan synthase alpha chain: H8F01_01675; tryptophan synthase beta chain: trpB (H8F01_01680).

Glyoxylate cycle (module M00012, complete in this genome)
(1) Acetyl-CoA + Oxaloacetate <=> Citrate. Citrate + CoA <=> Acetyl-CoA + H2O + Oxaloacetate (R00351, EC 2.3.3.1, 2.3.3.5). Catalysed by citrate synthase: H8F01_12710; 2-methylcitrate synthase: prpC (H8F01_02225).
(2) Citrate <=> cis-Aconitate. Citrate <=> cis-Aconitate + H2O (R01325, EC 4.2.1.3). Catalysed by aconitate hydratase: acnA (H8F01_18480); aconitate hydratase 2 / 2-methylisocitrate dehydratase: H8F01_18485.
(3) cis-Aconitate <=> Isocitrate. Isocitrate <=> cis-Aconitate + H2O (R01900, EC 4.2.1.3). Catalysed by aconitate hydratase: acnA; aconitate hydratase 2 / 2-methylisocitrate dehydratase: H8F01_18485.
(4) Isocitrate <=> Glyoxylate. Isocitrate <=> Succinate + Glyoxylate (R00479, EC 4.1.3.1). Catalysed by isocitrate/methylisocitrate lyase: aceA (H8F01_09090).
(5) Acetyl-CoA + Glyoxylate <=> (S)-Malate. (S)-Malate + CoA <=> Acetyl-CoA + H2O + Glyoxylate (R00472, EC 2.3.3.9). Catalysed by malate synthase: H8F01_09085.
(6) (S)-Malate <=> Oxaloacetate. (S)-Malate + NAD+ <=> Oxaloacetate + NADH + H+ (R00342, EC 1.1.1.37). Catalysed by malate dehydrogenase: H8F01_02250.

Threonine biosynthesis, aspartate => homoserine => threonine (module M00018, complete in this genome)
(1) L-Aspartate <=> 4-Phospho-L-aspartate. ATP + L-Aspartate <=> ADP + 4-Phospho-L-aspartate (R00480, EC 2.7.2.4). Catalysed by bifunctional diaminopimelate decarboxylase / aspartate kinase: H8F01_14045.
(2) 4-Phospho-L-aspartate <=> L-Aspartate 4-semialdehyde. L-Aspartate 4-semialdehyde + Orthophosphate + NADP+ <=> 4-Phospho-L-aspartate + NADPH + H+ (R02291, EC 1.2.1.11). Catalysed by aspartate-semialdehyde dehydrogenase: H8F01_01710.
(3) L-Aspartate 4-semialdehyde <=> L-Homoserine. L-Homoserine + NAD+ <=> L-Aspartate 4-semialdehyde + NADH + H+ (R01773, EC 1.1.1.3). Catalysed by homoserine dehydrogenase: H8F01_06035, H8F01_10975. Alternatively: L-Homoserine + NADP+ <=> L-Aspartate 4-semialdehyde + NADPH + H+ (R01775, EC 1.1.1.3). Catalysed by homoserine dehydrogenase: H8F01_06035, H8F01_10975.
(4) L-Homoserine <=> O-Phospho-L-homoserine. ATP + L-Homoserine <=> ADP + O-Phospho-L-homoserine (R01771, EC 2.7.1.39). Catalysed by homoserine kinase: H8F01_10970.
(5) O-Phospho-L-homoserine <=> L-Threonine. O-Phospho-L-homoserine + H2O <=> L-Threonine + Orthophosphate (R01466, EC 4.2.3.1). Catalysed by threonine synthase: thrC (H8F01_10965).

Pantothenate biosynthesis, valine/L-aspartate => pantothenate (module M00119, complete in this genome)
(1) L-Valine <=> 3-Methyl-2-oxobutanoic acid. Reaction R01214 (H8F01_10890, H8F01_12935), as in step 5 of module M00019.
(2) 3-Methyl-2-oxobutanoic acid <=> 2-Dehydropantoate. 5,10-Methylenetetrahydrofolate + 3-Methyl-2-oxobutanoic acid + H2O <=> Tetrahydrofolate + 2-Dehydropantoate (R01226, EC 2.1.2.11). Catalysed by 3-methyl-2-oxobutanoate hydroxymethyltransferase: panB (H8F01_03880).
(3) 2-Dehydropantoate <=> (R)-Pantoate. (R)-Pantoate + NADP+ <=> 2-Dehydropantoate + NADPH + H+ (R02472, EC 1.1.1.169). Catalysed by 2-dehydropantoate 2-reductase: H8F01_12260, panE (H8F01_15495).
(4) New starting compound: L-Aspartate <=> beta-Alanine. L-Aspartate <=> beta-Alanine + CO2 (R00489, EC 4.1.1.11). Catalysed by aspartate 1-decarboxylase: H8F01_03870.
(5) (R)-Pantoate + beta-Alanine <=> Pantothenate. ATP + (R)-Pantoate + beta-Alanine <=> AMP + Diphosphate + Pantothenate (R02473, EC 6.3.2.1). Catalysed by pantoate--beta-alanine ligase: H8F01_03875.

Leucine biosynthesis, 2-oxoisovalerate => 2-oxoisocaproate (module M00432, complete in this genome)
(1) 3-Methyl-2-oxobutanoic acid + Acetyl-CoA <=> alpha-Isopropylmalate. alpha-Isopropylmalate + CoA <=> Acetyl-CoA + 3-Methyl-2-oxobutanoic acid + H2O (R01213, EC 2.3.3.13). Catalysed by 2-isopropylmalate synthase: H8F01_10895.
(2) alpha-Isopropylmalate <=> (2R,3S)-3-Isopropylmalate. alpha-Isopropylmalate <=> 2-Isopropylmaleate + H2O (R03968, EC 4.2.1.33). Catalysed by 3-isopropylmalate/(R)-2-methylmalate dehydratase large subunit: leuC (H8F01_10885); 3-isopropylmalate/(R)-2-methylmalate dehydratase small subunit: leuD (H8F01_10880). Then: (2R,3S)-3-Isopropylmalate <=> 2-Isopropylmaleate + H2O (R04001, EC 4.2.1.33). Catalysed by 3-isopropylmalate/(R)-2-methylmalate dehydratase large subunit: leuC; 3-isopropylmalate/(R)-2-methylmalate dehydratase small subunit: leuD.
(3) (2R,3S)-3-Isopropylmalate => 4-Methyl-2-oxopentanoate. (2R,3S)-3-Isopropylmalate + NAD+ <=> (2S)-2-Isopropyl-3-oxosuccinate + NADH + H+ (R04426, EC 1.1.1.85). Catalysed by 3-isopropylmalate dehydrogenase: leuB (H8F01_10875). Then: 4-Methyl-2-oxopentanoate + CO2 <=> (2S)-2-Isopropyl-3-oxosuccinate (R01652). Non-enzymatic.

dTDP-L-Rha biosynthesis, Glc-1P => dTDP-L-Rha (module M00793, complete in this genome)
(1) D-Glucose 1-phosphate <=> dTDP-glucose. dTTP + D-Glucose 1-phosphate <=> Diphosphate + dTDP-glucose (R02328, EC 2.7.7.24). Catalysed by glucose-1-phosphate thymidylyltransferase: rfbA (H8F01_06275).
(2) dTDP-glucose <=> dTDP-4-oxo-6-deoxy-D-glucose. dTDP-glucose <=> dTDP-4-oxo-6-deoxy-D-glucose + H2O (R06513, EC 4.2.1.46). Catalysed by dTDP-glucose 4,6-dehydratase: rfbB (H8F01_06270).
(3) dTDP-4-oxo-6-deoxy-D-glucose <=> dTDP-4-dehydro-beta-L-rhamnose (R06514, EC 5.1.3.13). Catalysed by dTDP-4-dehydrorhamnose 3,5-epimerase: rfbC (H8F01_06280).
(4) dTDP-4-dehydro-beta-L-rhamnose <=> dTDP-L-rhamnose. dTDP-L-rhamnose + NADP+ <=> dTDP-4-dehydro-beta-L-rhamnose + NADPH + H+ (R02777, EC 1.1.1.133). Catalysed by dTDP-4-dehydrorhamnose reductase: rfbD (H8F01_06285).

Phenylalanine biosynthesis, chorismate => phenylpyruvate => phenylalanine (module M00024, complete in this genome)
(1) Chorismate <=> Prephenate (R01715, EC 5.4.99.5). Catalysed by chorismate mutase / prephenate dehydratase: pheA (H8F01_18965).
(2) Prephenate <=> Phenylpyruvate. Prephenate <=> Phenylpyruvate + H2O + CO2 (R01373, EC 4.2.1.51). Catalysed by chorismate mutase / prephenate dehydratase: pheA.
(3) Phenylpyruvate <=> L-Phenylalanine. L-Phenylalanine + 2-Oxoglutarate <=> Phenylpyruvate + L-Glutamate (R00694, EC 2.6.1.1, 2.6.1.57, 2.6.1.9). Catalysed by aspartate aminotransferase: H8F01_02255; histidinol-phosphate aminotransferase: hisC; aromatic-amino-acid transaminase: H8F01_08985.

C10-C20 isoprenoid biosynthesis, bacteria (module M00364, complete in this genome)
(1) Dimethylallyl diphosphate + Isopentenyl diphosphate <=> Geranyl diphosphate. Dimethylallyl diphosphate + Isopentenyl diphosphate <=> Diphosphate + Geranyl diphosphate (R01658, EC 2.5.1.1). Catalysed by farnesyl diphosphate synthase: H8F01_04650, H8F01_19280.
(2) Geranyl diphosphate + Isopentenyl diphosphate <=> trans,trans-Farnesyl diphosphate. Geranyl diphosphate + Isopentenyl diphosphate <=> Diphosphate + trans,trans-Farnesyl diphosphate (R02003, EC 2.5.1.10). Catalysed by farnesyl diphosphate synthase: H8F01_04650, H8F01_19280.
(3) trans,trans-Farnesyl diphosphate + Isopentenyl diphosphate <=> Geranylgeranyl diphosphate. Reaction R02061. No gene is listed for this step.

Ubiquinone biosynthesis, prokaryotes, chorismate (+ polyprenyl-PP) => ubiquinol (module M00117, partly present)
(1) Chorismate <=> 4-Hydroxybenzoate. 4-Hydroxybenzoate + Pyruvate <=> Chorismate (R01302, EC 4.1.3.40). Catalysed by chorismate lyase / 3-hydroxybenzoate synthase: H8F01_09220.
(2) 4-Hydroxybenzoate + all-trans-Polyprenyl diphosphate <=> 4-Hydroxy-3-polyprenylbenzoate. all-trans-Polyprenyl diphosphate + 4-Hydroxybenzoate <=> 4-Hydroxy-3-polyprenylbenzoate + Diphosphate (R05000, EC 2.5.1.39). Catalysed by 4-hydroxybenzoate polyprenyltransferase: ubiA (H8F01_10840).
(3) 4-Hydroxy-3-polyprenylbenzoate <=> 2-Polyprenylphenol. Reaction R04985. No gene is listed for this step.
(4) 2-Polyprenylphenol <=> 2-Polyprenyl-6-hydroxyphenol. 2-Polyprenylphenol + NADPH + H+ + Oxygen <=> 2-Polyprenyl-6-hydroxyphenol + NADP+ + H2O (R08768, EC 1.14.13.240). Catalysed by 2-polyprenylphenol 6-hydroxylase: H8F01_13235.
(5) 2-Polyprenyl-6-hydroxyphenol <=> 2-Polyprenyl-6-methoxyphenol. 2-Polyprenyl-6-hydroxyphenol + S-Adenosyl-L-methionine <=> 2-Polyprenyl-6-methoxyphenol + S-Adenosyl-L-homocysteine (R08769, EC 2.1.1.222). Catalysed by 2-polyprenyl-6-hydroxyphenyl methylase / 3-demethylubiquinone-9 3-methyltransferase: ubiG (H8F01_15950).
